Pathway: Nitrogen cycle - Anabaena sp. YBS01
KEGG pathway ann01310
Organism: Anabaena sp. YBS01 (Prokaryotes > Bacteria > Cyanobacteriota > Anabaena)
Projected from a reference pathway through KEGG orthologs, so not all of it need apply to this organism.
Only part of this genome's gene assignments is listed here.
Class: Pathway map

[Reactions]
Nitrogen => Ammonia. 16 ATP + Nitrogen + 8 Reduced ferredoxin + 8 H+ + 16 H2O <=> 16 Orthophosphate + 16 ADP + 8 Oxidized ferredoxin + 2 Ammonia + Hydrogen (R05185, EC 1.18.6.1). Catalysed by nitrogenase molybdenum-iron protein alpha chain: nifD (EH233_01455), nifD (EH233_03210); nitrogenase iron protein NifH: nifH (EH233_01450), nifH (EH233_03205), nifH (EH233_03825), nifH (EH233_18250), nifH (EH233_18290); nitrogenase molybdenum-iron protein beta chain: nifK (EH233_01460), nifK (EH233_03275).
Nitrogen => Ammonia. 12 Reduced ferredoxin + 12 H+ + Nitrogen + 40 ATP + 40 H2O <=> 12 Oxidized ferredoxin + 3 Hydrogen + 2 Ammonia + 40 ADP + 40 Orthophosphate (R12084, EC 1.18.6.2). Catalysed by vanadium-dependent nitrogenase alpha chain: vnfD (EH233_18390); vanadium-dependent nitrogenase beta chain: vnfK (EH233_18385).

[Modules complete in this genome]
Nitrogen fixation, nitrogen => ammonia (M00175)
